KBase model GCF_000009985.1: Glycine, serine and threonine metabolism
Organism: Paramagnetospirillum magneticum AMB-1
20 reactions and 21 genes.
The model file names no subsystems; reactions are grouped by the subsystem or pathway that their identifiers have in BiGG, VMH, KEGG or MetaCyc, so a group may be only a fragment of its pathway.

1. ATP:L-aspartate 4-phosphotransferase, EC 2.7.2.4
   ATP + L-Aspartate <=> ADP + 4-Phospho-L-aspartate  (cytosol)
   Genes: AMB_RS08140

2. L-Aspartate-4-semialdehyde:NADP+ oxidoreductase (phosphorylating), EC 1.2.1.11
   NADPH + H+ + 4-Phospho-L-aspartate => NADP + Phosphate + L-Aspartate4-semialdehyde  (cytosol)
   Genes: AMB_RS03035

3. L-Homoserine:NAD+ oxidoreductase, EC 1.1.1.3
   NAD + L-Homoserine <=> NADH + H+ + L-Aspartate4-semialdehyde  (cytosol)
   Genes: AMB_RS18865

4. L-Homoserine:NADP+ oxidoreductase, EC 1.1.1.3
   NADP + L-Homoserine <=> NADPH + H+ + L-Aspartate4-semialdehyde  (cytosol)
   Genes: AMB_RS18865

5. ATP:(R)-glycerate 3-phosphotransferase, EC 2.7.1.31
   ATP + Glycerate <=> ADP + H+ + 3-Phosphoglycerate  (cytosol)
   Genes: AMB_RS11570 and AMB_RS16015

6. 3-Phospho-D-glycerate:NAD+ 2-oxidoreductase, EC 1.1.1.95
   NAD + 3-Phosphoglycerate <=> NADH + H+ + 3-Phosphonooxypyruvate  (cytosol)
   Genes: AMB_RS00685 and AMB_RS16130

7. 3-Phosphoserine:2-oxoglutarate aminotransferase, EC 2.6.1.52
   2-Oxoglutarate + phosphoserine <=> L-Glutamate + 3-Phosphonooxypyruvate  (cytosol)
   Genes: AMB_RS16135

8. D-Glycerate:NADP+ 2-oxidoreductase, EC 1.1.1.79, 1.1.1.81
   NADP + Glycerate <=> NADPH + H+ + Hydroxypyruvate  (cytosol)
   Genes: AMB_RS00985

9. L-Serine:pyruvate aminotransferase, EC 2.6.1.51
   Pyruvate + L-Serine <=> L-Alanine + Hydroxypyruvate  (cytosol)
   Genes: AMB_RS22510

10. D-Glycerate:NAD+ 2-oxidoreductase, EC 1.1.1.26, 1.1.1.29, 1.1.1.81
   NAD + Glycerate <=> NADH + H+ + Hydroxypyruvate  (cytosol)
   Genes: AMB_RS00985

11. ATP:L-homoserine O-phosphotransferase, EC 2.7.1.39
   ATP + L-Homoserine <=> ADP + H+ + O-Phospho-L-homoserine  (cytosol)
   Genes: AMB_RS03910

12. O-phospho-L-homoserine phosphate-lyase (adding water;L-threonine-forming), EC 4.2.3.1, 4.2.99.2
   H2O + O-Phospho-L-homoserine => Phosphate + L-Threonine  (cytosol)
   Genes: AMB_RS17140

13. L-threonine ammonia-lyase (2-oxobutanoate-forming), EC 4.3.1.19
   L-Threonine => NH3 + 2-Oxobutyrate  (cytosol)

14. O-phospho-L-serine phosphohydrolase, EC 3.1.3.3
   H2O + phosphoserine => Phosphate + L-Serine  (cytosol)
   Genes: AMB_RS17605

15. 5,10-Methylenetetrahydrofolate:glycine hydroxymethyltransferase, EC 2.1.2.1
   H2O + Glycine + 5-10-Methylenetetrahydrofolate <=> L-Serine + Tetrahydrofolate  (cytosol)
   Genes: AMB_RS11815

16. L-serine hydro-lyase [adding 1-C-(indol-3-yl)glycerol 3-phosphate; L-tryptophan and glyceraldehyde-3-phosphate-forming], EC 4.2.1.20
   L-Serine + Indoleglycerol phosphate => H2O + L-Tryptophan + Glyceraldehyde3-phosphate  (cytosol)
   Genes: AMB_RS20300 and AMB_RS20295

17. S-aminomethyldihydrolipoylprotein:(6S)-tetrahydrofolate aminomethyltransferase (ammonia-forming), EC 2.1.2.10
   Tetrahydrofolate + S-Aminomethyldihydrolipoylprotein => NH3 + 5-10-Methylenetetrahydrofolate + Dihydrolipolprotein  (cytosol)
   Genes: AMB_RS03925 and AMB_RS03930

18. dihydrolipoylprotein:NAD+ oxidoreductase, EC 1.8.1.4
   NAD + Dihydrolipolprotein <=> NADH + H+ + Lipoylprotein  (cytosol)
   Genes: AMB_RS03930 or (AMB_RS03935 and AMB_RS03940 and AMB_RS03930)

19. glycine:lipoylprotein oxidoreductase (decarboxylating and acceptor-aminomethylating), EC 1.4.4.2
   Glycine + H+ + Lipoylprotein => CO2 + S-Aminomethyldihydrolipoylprotein  (cytosol)
   Genes: AMB_RS03940 or AMB_RS03935

20. Succinyl-CoA:glycine C-succinyl-transferase(decarboxylating), EC 2.3.1.37
   Glycine + H+ + Succinyl-CoA => CoA + CO2 + 5-Aminolevulinate  (cytosol)
   Genes: AMB_RS08510

Genes: AMB_RS03930, AMB_RS03935, AMB_RS03940, AMB_RS08140, AMB_RS11570, AMB_RS16015, AMB_RS11815, AMB_RS18865, AMB_RS03035, AMB_RS00985, AMB_RS22510, AMB_RS03910, AMB_RS17605, AMB_RS17140, AMB_RS08510, AMB_RS00685, AMB_RS16130, AMB_RS03925, AMB_RS20300, AMB_RS20295, AMB_RS16135